Fatty acid biosynthesis in Lacticaseibacillus casei UW4
Subsystem of Lactobacillus casei UW4 (Tjmoutinho/Lactobacillus), a genome-scale metabolic model of Lacticaseibacillus casei UW4. It holds 10 reactions and 3 genes.
The model file names no subsystems; reactions are grouped by the subsystem or pathway that their identifiers have in BiGG, VMH, KEGG or MetaCyc, so a group may be only a fragment of its pathway.

reaction | equation | compartment | EC | gene rule | PMID
[Acyl-carrier-protein] acetyltransferase | CoA + H+ + hexadecanoyl-acp ⇌ Palmitoyl-CoA + ACP | cytosol | - | 1051661_._4_._peg_._956 | -
Malonyl-CoA:[acyl-carrier-protein] S-malonyltransferase | H+ + Malonyl-CoA + ACP ⇌ CoA + Malonyl-acyl-carrierprotein- | cytosol | 2.3.1.39, 2.3.1.85, 2.3.1.86 | 1051661_._4_._peg_._956 | -
butyryl-[acyl-carrier protein]:malonyl-[acyl-carrier-protein] C-acyltransferase (decarboxylating) | Butyryl-ACP + Malonyl-acyl-carrierprotein- → CO2 + 3-Oxohexanoyl-[acp] + ACP | cytosol | 2.3.1.179, 2.3.1.180, 2.3.1.41 | 1051661_._4_._peg_._954 and 1051661_._4_._peg_._959 | -
acetyl-CoA:[acyl-carrier-protein] S-acetyltransferase | Acetyl-CoA + ACP ⇌ CoA + Acetyl-ACP | cytosol | 2.3.1.179, 2.3.1.180, 2.3.1.38 | 1051661_._4_._peg_._954 and 1051661_._4_._peg_._959 | -
Acyl-[acyl-carrier-protein]:malonyl-[acyl-carrier-protein] C-acyltransferase (decarboxylating) | Malonyl-acyl-carrierprotein- + Acetyl-ACP → CO2 + Acetoacetyl-ACP + ACP | cytosol | 2.3.1.179, 2.3.1.180, 2.3.1.41 | 1051661_._4_._peg_._954 and 1051661_._4_._peg_._959 | -
hexanoyl-[acyl-carrier protein]:malonyl-[acyl-carrier-protein] C-acyltransferase (decarboxylating) | H+ + Hexanoyl-ACP + Malonyl-acyl-carrierprotein- → CO2 + 3-oxooctanoyl-acp + ACP | cytosol | 2.3.1.179, 2.3.1.180, 2.3.1.41 | 1051661_._4_._peg_._954 and 1051661_._4_._peg_._959 | -
Decanoyl-[acyl-carrier protein]:malonyl-[acyl-carrier-protein] C-acyltransferase (decarboxylating) | Decanoyl-ACP + Malonyl-acyl-carrierprotein- → CO2 + 3-oxododecanoyl-acp + ACP | cytosol | 2.3.1.179, 2.3.1.180, 2.3.1.41 | 1051661_._4_._peg_._954 and 1051661_._4_._peg_._959 | -
dodecanoyl-[acyl-carrier-protein]:malonyl-[acyl-carrier-protein] C-acyltransferase (decarboxylating) | Dodecanoyl-ACP + Malonyl-acyl-carrierprotein- → CO2 + 3-oxotetradecanoyl-acp + ACP | cytosol | 2.3.1.179, 2.3.1.180, 2.3.1.41 | 1051661_._4_._peg_._954 and 1051661_._4_._peg_._959 | -
Tetradecanoyl-[acyl-carrier protein]:malonyl-[acyl-carrier-protein] C-acyltransferase (decarboxylating) | Myristoyl-ACP + Malonyl-acyl-carrierprotein- → CO2 + 3-oxohexadecanoyl-acp + ACP | cytosol | 2.3.1.179, 2.3.1.180, 2.3.1.41 | 1051661_._4_._peg_._954 and 1051661_._4_._peg_._959 | -
Octanoyl-[acyl-carrier protein]:malonyl-[acyl-carrier-protein] C-acyltransferase (decarboxylating) | Octanoyl-ACP + Malonyl-acyl-carrierprotein- → CO2 + 3-oxodecanoyl-acp + ACP | cytosol | 2.3.1.179, 2.3.1.180, 2.3.1.41 | 1051661_._4_._peg_._954 and 1051661_._4_._peg_._959 | -

Genes: 1051661_._4_._peg_._954, 1051661_._4_._peg_._959, 1051661_._4_._peg_._956